Murein Recycling in an organism or community that the file does not name
Subsystem of B_caccae (behzadk/ParaGEM), a genome-scale metabolic model of an organism or community that the file does not name. It holds 26 reactions and 15 genes.
The model file names no subsystems; reactions are grouped by the subsystem or pathway that their identifiers have in BiGG, VMH, KEGG or MetaCyc, so a group may be only a fragment of its pathway.

- D-Alanyl-D-alanine + H2O → 2 D-Alanine in the cytosol. D-alanine-D-alanine dipeptidase (EC 3.4.13.22), encoded by EDM21316_1.
- H2O + Two disacharide linked murein units, pentapeptide crosslinked tetrapeptide (A2pm->D-ala) (middle of chain) → Two linked disacharide pentapeptide and tetrapeptide murein units (uncrosslinked, middle of chain) in the periplasm. Murein D,D-endopeptidase (murein5px4p) (periplasm), encoded by EDM21449_1.
- H2O + Three disacharide linked murein units (tetrapeptide crosslinked tetrapeptide (A2pm->D-ala) & tetrapeptide corsslinked tetrapeptide (A2pm->D-ala)) (middle of chain) → Three disacharide linked murein units (tetrapeptide crosslinked tetrapeptide (A2pm->D-ala), one uncrosslinked tetrapaptide) (middle of chain) in the periplasm. Murein D,D-endopeptidase (murein4px4px4p) (periplasm), encoded by EDM21449_1.
- Three disacharide linked murein units (tetrapeptide crosslinked tetrapeptide (A2pm->D-ala), one uncrosslinked tetrapaptide) (middle of chain) → N-Acetyl-D-glucosamine(anhydrous)N-Acetylmuramyl-tetrapeptide + Two disacharide linked murein units, tetrapeptide corsslinked tetrapeptide (A2pm->D-ala) (middle of chain) in the periplasm. Murein lytic transglycosylase (murein4px4p4p) (periplasm), encoded by EDM20728_1 or EDM20987_1.
- N-Acetyl-D-glucosamine(anhydrous)N-Acetylmuramyl-tetrapeptide [periplasm] + H+ [periplasm] → N-Acetyl-D-glucosamine(anhydrous)N-Acetylmuramyl-tetrapeptide [cytosol] + H+ [cytosol]. GlcNAc-anhMurNAc tetrapeptide transport in via proton symport (periplasm), no gene assigned.
- N-Acetyl-D-glucosamine(anhydrous)N-Acetylmuramyl-tetrapeptide + H2O → L-alanine-D-glutamate-meso-2,6-diaminoheptanedioate-D-alanine + N-Acetyl-D-glucosamine(anhydrous)N-Acetylmuramic acid in the cytosol. N-Acetyl-D-glucosamine(anhydrous)N-Acetylmuramyl-tetrapeptide amidase, encoded by EDM19794_1.
- L-alanine-D-glutamate-meso-2,6-diaminoheptanedioate-D-alanine + H2O → L-alanine-D-glutamate-meso-2,6-diaminoheptanedioate + D-Alanine in the cytosol. Tetrapeptide L,D-carboxypeptidase, encoded by EDM21935_1.
- L-alanine-D-glutamate-meso-2,6-diaminoheptanedioate + H2O → Meso-2,6-Diaminoheptanedioate + L-alanine-D-glutamate in the cytosol. L-alanyl-gamma-D-glutamyl-meso-diaminopimelate hydrolase, no gene assigned.
- L-alanine-D-glutamate ⇌ L-alanine-L-glutamate in the cytosol. L-alanyl-gamma-glutamate epimerase (EC 5.1.1.20), encoded by EDM20419_1.
- L-alanine-L-glutamate + H2O → L-Alanine + L-Glutamate in the cytosol. L-alanyl-gamma-L-glutamate peptidase (EC 3.4.13.18), encoded by EDM20094_1.
- N-Acetyl-D-glucosamine(anhydrous)N-Acetylmuramic acid + H2O → N-Acetyl-D-glucosamine + 1,6-anhydrous-N-Acetylmuramate in the cytosol. N-Acetyl-D-glucosamine(anhydrous)N-Acetylmuramyl beta -1,4-N-acetylglucosaminidase, no gene assigned.
- N-Acetyl-D-glucosamine + ATP → N-Acetyl-D-glucosamine 6-phosphate + ADP + H+ in the cytosol. N-acetylglucosamine kinase (EC 2.7.1.59), no gene assigned.
- 1,6-anhydrous-N-Acetylmuramate + ATP + H2O → N-acetylmuramate 6-phosphate + ADP + H+ in the cytosol. 1,6-anhydrous-N-Acetylmuramate kinase, no gene assigned.
- N-Acetyl-D-glucosamine(anhydrous)N-Acetylmuramyl-tetrapeptide + H2O → D-Alanine + N-Acetyl-D-glucosamine(anhydrous)N-Acetylmuramyl-tripeptide in the cytosol. N-Acetyl-D-glucosamine(anhydrous)N-Acetylmuramyl-tetrapeptide L,D-carboxypeptidase, encoded by EDM21935_1.
- N-Acetyl-D-glucosamine(anhydrous)N-Acetylmuramyl-tripeptide + H2O → L-alanine-D-glutamate-meso-2,6-diaminoheptanedioate + N-Acetyl-D-glucosamine(anhydrous)N-Acetylmuramic acid in the cytosol. N-Acetyl-D-glucosamine(anhydrous)N-Acetylmuramyl-tripeptide amidase, encoded by EDM19794_1.
- N-Acetyl-D-glucosamine(anhydrous)N-Acetylmuramyl-tetrapeptide + H2O → N-Acetyl-D-glucosamine + 1,6-anhydrous-N-Acetylmuramyl-tetrapeptide in the cytosol. N-Acetyl-D-glucosamine(anhydrous)N-Acetylmuramyl-tetrapeptide beta -1,4-N-acetylglucosaminidase, no gene assigned.
- 1,6-anhydrous-N-Acetylmuramyl-tetrapeptide + H2O → L-alanine-D-glutamate-meso-2,6-diaminoheptanedioate-D-alanine + 1,6-anhydrous-N-Acetylmuramate in the cytosol. Anhydrous-N-Acetylmuramyl-tetrapeptide amidase, encoded by EDM19794_1.
- 1,6-anhydrous-N-Acetylmuramyl-tetrapeptide + H2O → D-Alanine + 1,6-anhydrous-N-Acetylmuramyl-tripeptide in the cytosol. Anhydrous-N-Acetylmuramyl-tetrapeptide L,D-carboxypeptidase, encoded by EDM21935_1.
- 1,6-anhydrous-N-Acetylmuramyl-tripeptide + H2O → L-alanine-D-glutamate-meso-2,6-diaminoheptanedioate + 1,6-anhydrous-N-Acetylmuramate in the cytosol. Anhydrous-N-Acetylmuramyl-tripeptide amidase, encoded by EDM19794_1.
- H2O + Two disacharide linked murein units, tetrapeptide corsslinked tetrapeptide (A2pm->D-ala) (middle of chain) → Two linked disacharide tetrapeptide murein units (uncrosslinked, middle of chain) in the periplasm. Murein D,D-endopeptidase (murein4px4p) (periplasm), encoded by EDM21449_1.
- Two linked disacharide tetrapeptide murein units (uncrosslinked, middle of chain) → 2 N-Acetyl-D-glucosamine(anhydrous)N-Acetylmuramyl-tetrapeptide in the periplasm. Murein lytic transglycosylase (murein4p4p) (periplasm), encoded by EDM20728_1 or EDM20987_1.
- H2O + Two disacharide linked murein units, tripeptide crosslinked tripeptide (A2pm->A2pm) (middle of chain) → Two linked disacharide tripeptide murein units (uncrosslinked, middle of chain) in the periplasm. Murein L,D-endopeptidase (murein3px3p) (periplasm), encoded by EDM19132_1 or EDM19408_1 or EDM19583_1 or EDM19692_1 or EDM20702_1 or EDM20984_1 or EDM22301_1.
- Two linked disacharide tripeptide murein units (uncrosslinked, middle of chain) → 2 N-Acetyl-D-glucosamine(anhydrous)N-Acetylmuramyl-tripeptide in the periplasm. Murein lytic transglycosylase (murein3p3p) (periplasm), encoded by EDM20728_1 or EDM20987_1.
- N-Acetyl-D-glucosamine(anhydrous)N-Acetylmuramyl-tripeptide [periplasm] + H+ [periplasm] → N-Acetyl-D-glucosamine(anhydrous)N-Acetylmuramyl-tripeptide [cytosol] + H+ [cytosol]. GlcNAc-anhMurNAc tripeptide transport in via proton symport (periplasm), no gene assigned.
- H2O + Two disacharide linked murein units, pentapeptide corsslinked tripeptide (A2pm->A2pm) (middle of chain) → Two linked disacharide pentapeptide and tripeptide murein units (uncrosslinked, middle of chain) in the periplasm. Murein L,D-endopeptidase (murein5px3p) (periplasm), encoded by EDM19132_1 or EDM19408_1 or EDM19583_1 or EDM19692_1 or EDM20702_1 or EDM20984_1 or EDM22301_1.
- Two linked disacharide tetrapeptide and tripeptide murein units (uncrosslinked, middle of chain) → N-Acetyl-D-glucosamine(anhydrous)N-Acetylmuramyl-tripeptide + N-Acetyl-D-glucosamine(anhydrous)N-Acetylmuramyl-tetrapeptide in the periplasm. Murein lytic transglycosylase (murein4p3p) (periplasm), encoded by EDM20728_1 or EDM20987_1.

Genes: EDM21935_1, EDM19794_1, EDM21316_1, EDM20419_1, EDM20094_1, EDM21449_1, EDM19132_1, EDM19408_1, EDM19583_1, EDM19692_1, EDM20702_1, EDM20984_1, EDM22301_1, EDM20728_1, EDM20987_1